One subsystem of Lactobacillus crispatus FB077-07 (Tjmoutinho/Lactobacillus), a genome-scale metabolic model of Lactobacillus crispatus: 97 reactions and 78 genes.
The model file names no subsystems; reactions are grouped by the subsystem or pathway that their identifiers have in BiGG, VMH, KEGG or MetaCyc, so a group may be only a fragment of its pathway.

1. hydrogenase (ubiquinone-8: 2 protons), EC 1.18.99.1
   2 H+ [cytosol] + H2 [cytosol] + Ubiquinone-8 [cytosol] → 2 H+ [extracellular] + Ubiquinol-8 [cytosol]
   Genes: 883092_._3_._peg_._485

2. L-methionine R-oxide transport via ABC system
   H2O [cytosol] + ATP [cytosol] + L-methionine R-oxide [extracellular] → ADP [cytosol] + Phosphate [cytosol] + H+ [cytosol] + L-methionine R-oxide [cytosol]
   Genes: (883092_._3_._peg_._1383 or 883092_._3_._peg_._635) and 883092_._3_._peg_._1385

3. Lead (Pb+2) ABC transporter
   H2O [cytosol] + ATP [cytosol] + Pb [cytosol] → ADP [cytosol] + Phosphate [cytosol] + H+ [cytosol] + Pb [extracellular]
   Genes: 883092_._3_._peg_._2157 or 883092_._3_._peg_._901

4. glycine transport in/out via proton symport, EC 2.A.3.1.-
   Glycine [extracellular] + H+ [extracellular] ⇌ Glycine [cytosol] + H+ [cytosol]
   Genes: 883092_._3_._peg_._1358 or 883092_._3_._peg_._2015

5. oligopeptide-transporting ATPase, EC 3.6.3.23, 3.A.1.5.-
   H2O [cytosol] + ATP [cytosol] + L-alanylglycine [extracellular] → ADP [cytosol] + Phosphate [cytosol] + H+ [cytosol] + L-alanylglycine [cytosol]
   Genes: (883092_._3_._peg_._141 or 883092_._3_._peg_._1805) or (883092_._3_._peg_._139 or 883092_._3_._peg_._1803) or (883092_._3_._peg_._140 or 883092_._3_._peg_._1806) or (883092_._3_._peg_._1307 or 883092_._3_._peg_._135 or 883092_._3_._peg_._136 or 883092_._3_._peg_._1799 or 883092_._3_._peg_._1800 or 883092_._3_._peg_._1802 or 883092_._3_._peg_._2240 or 883092_._3_._peg_._2241 or 883092_._3_._peg_._2544 or 883092_._3_._peg_._499 or 883092_._3_._peg_._639 or 883092_._3_._peg_._675 or 883092_._3_._peg_._696 or 883092_._3_._peg_._698 or 883092_._3_._peg_._699)

6. Dipeptide transport via ABC system (ala-thr), EC 3.A.1.5.-
   H2O [cytosol] + ATP [cytosol] + ala-L-Thr-L [extracellular] → ADP [cytosol] + Phosphate [cytosol] + H+ [cytosol] + ala-L-Thr-L [cytosol]
   Genes: (883092_._3_._peg_._141 or 883092_._3_._peg_._1805) or (883092_._3_._peg_._139 or 883092_._3_._peg_._1803) or (883092_._3_._peg_._140 or 883092_._3_._peg_._1806) or (883092_._3_._peg_._1307 or 883092_._3_._peg_._135 or 883092_._3_._peg_._136 or 883092_._3_._peg_._1799 or 883092_._3_._peg_._1800 or 883092_._3_._peg_._1802 or 883092_._3_._peg_._2240 or 883092_._3_._peg_._2241 or 883092_._3_._peg_._2544 or 883092_._3_._peg_._499 or 883092_._3_._peg_._639 or 883092_._3_._peg_._675 or 883092_._3_._peg_._696 or 883092_._3_._peg_._698 or 883092_._3_._peg_._699)

7. Dipeptide transport via ABC system (ala-glu), EC 3.A.1.5.-
   H2O [cytosol] + ATP [cytosol] + ala-L-glu-L [extracellular] → ADP [cytosol] + Phosphate [cytosol] + H+ [cytosol] + ala-L-glu-L [cytosol]
   Genes: (883092_._3_._peg_._141 or 883092_._3_._peg_._1805) or (883092_._3_._peg_._139 or 883092_._3_._peg_._1803) or (883092_._3_._peg_._140 or 883092_._3_._peg_._1806) or (883092_._3_._peg_._1307 or 883092_._3_._peg_._135 or 883092_._3_._peg_._136 or 883092_._3_._peg_._1799 or 883092_._3_._peg_._1800 or 883092_._3_._peg_._1802 or 883092_._3_._peg_._2240 or 883092_._3_._peg_._2241 or 883092_._3_._peg_._2544 or 883092_._3_._peg_._499 or 883092_._3_._peg_._639 or 883092_._3_._peg_._675 or 883092_._3_._peg_._696 or 883092_._3_._peg_._698 or 883092_._3_._peg_._699)

8. salicin transport via PEP:Pyr PTS
   Phosphoenolpyruvate [cytosol] + Salicin [extracellular] ⇌ Pyruvate [cytosol] + Salicin-6P [cytosol]
   Genes: 883092_._3_._peg_._1099 and 883092_._3_._peg_._1099 and 883092_._3_._peg_._1099 and 883092_._3_._peg_._1180

9. D-glucosamine transport via PEP:Pyr PTS
   Phosphoenolpyruvate [cytosol] + GLUM [extracellular] ⇌ Pyruvate [cytosol] + D-Glucosamine phosphate [cytosol]
   Genes: 883092_._3_._peg_._1180

10. D-fructose transport via PEP:Pyr PTS
   Phosphoenolpyruvate [cytosol] + D-Fructose [extracellular] ⇌ Pyruvate [cytosol] + D-fructose-1-phosphate [cytosol]
   Genes: 883092_._3_._peg_._1180 and 883092_._3_._peg_._792 and 883092_._3_._peg_._792 and 883092_._3_._peg_._792

11. mannitol transport via PEP:Pyr PTS
   Phosphoenolpyruvate [cytosol] + D-Mannitol [extracellular] ⇌ Pyruvate [cytosol] + D-mannitol-1-phosphate [cytosol]
   Genes: 883092_._3_._peg_._1180 and 883092_._3_._peg_._1352 and 883092_._3_._peg_._1353 and 883092_._3_._peg_._1353

12. maltose transport via PEP:Pyr PTS
   Phosphoenolpyruvate [cytosol] + Maltose [extracellular] ⇌ Pyruvate [cytosol] + maltose-6-phosphate [cytosol]
   Genes: 883092_._3_._peg_._1180

13. sucrose transport via PEP:Pyr PTS
   Phosphoenolpyruvate [cytosol] + Sucrose [extracellular] ⇌ Pyruvate [cytosol] + 6-Phosphosucrose [cytosol]
   Genes: 883092_._3_._peg_._1180 and 883092_._3_._peg_._351 and 883092_._3_._peg_._351

14. Galactitol transport via PEP:Pyr PTS
   Phosphoenolpyruvate [cytosol] + Dulcose [extracellular] ⇌ Pyruvate [cytosol] + Galactitol 1-phosphate [cytosol]
   Genes: 883092_._3_._peg_._1180

15. N-Acetyl-D-glucosamine transport via PEP:Pyr PTS
   Phosphoenolpyruvate [cytosol] + N-Acetyl-D-glucosamine [extracellular] ⇌ Pyruvate [cytosol] + N-Acetyl-D-glucosamine 6-phosphate [cytosol]
   Genes: 883092_._3_._peg_._1180

16. arbutin transport via PEP:Pyr PTS
   Phosphoenolpyruvate [cytosol] + Ursin [extracellular] ⇌ Pyruvate [cytosol] + Arbutin-6P [cytosol]
   Genes: 883092_._3_._peg_._1099 and 883092_._3_._peg_._1099 and 883092_._3_._peg_._1099 and 883092_._3_._peg_._1180

17. D-sorbitol transport via PEP:Pyr PTS
   Phosphoenolpyruvate [cytosol] + Sorbitol [extracellular] ⇌ Pyruvate [cytosol] + Sorbitol 6-phosphate [cytosol]
   Genes: 883092_._3_._peg_._1180

18. D-mannose transport via PEP:Pyr PTS
   Phosphoenolpyruvate [cytosol] + D-Mannose [extracellular] ⇌ Pyruvate [cytosol] + D-mannose-6-phosphate [cytosol]
   Genes: 883092_._3_._peg_._1362 or (883092_._3_._peg_._1180 and 883092_._3_._peg_._1363 and 883092_._3_._peg_._1364 and 883092_._3_._peg_._1364)

19. D-glucose transport via PEP:Pyr PTS
   D-Glucose [extracellular] + Phosphoenolpyruvate [cytosol] ⇌ Pyruvate [cytosol] + D-glucose-6-phosphate [cytosol]
   Genes: 883092_._3_._peg_._1180

20. trehalose transport via PEP:Pyr PTS
   Phosphoenolpyruvate [cytosol] + TRHL [extracellular] ⇌ Pyruvate [cytosol] + Trehalose 6-phosphate [cytosol]
   Genes: (883092_._3_._peg_._1521 or 883092_._3_._peg_._1522) and (883092_._3_._peg_._1521 or 883092_._3_._peg_._1522) and 883092_._3_._peg_._1180

21. cellobiose transport via PEP:Pyr PTS
   Phosphoenolpyruvate [cytosol] + CELB [extracellular] ⇌ Pyruvate [cytosol] + cellobiose 6-phoshate [cytosol]
   Genes: (883092_._3_._peg_._1205 or 883092_._3_._peg_._1326 or 883092_._3_._peg_._1327 or 883092_._3_._peg_._1328 or 883092_._3_._peg_._924 or 883092_._3_._peg_._925 or 883092_._3_._peg_._932 or 883092_._3_._peg_._934) or 883092_._3_._peg_._938

22. Cadmium-translocating P-type ATPase, EC 3.6.3.3, 3.6.3.46, 3.A.3.-.-
   H2O [cytosol] + ATP [cytosol] + Cd2+ [cytosol] → ADP [cytosol] + Phosphate [cytosol] + H+ [cytosol] + Cd2+ [extracellular]
   Genes: 883092_._3_._peg_._2157 or 883092_._3_._peg_._901

23. ATP phosphohydrolase (glycerol-3-phosphate-importing), EC 3.6.3.20, 7.6.2.j
   H2O [cytosol] + ATP [cytosol] + Glycerol-3-phosphate [extracellular] → ADP [cytosol] + Phosphate [cytosol] + H+ [cytosol] + Glycerol-3-phosphate [cytosol]
   Genes: 883092_._3_._peg_._2571 or 883092_._3_._peg_._2573

24. H2Ot5
   H2O [cytosol] → H2O [extracellular]

25. oligopeptide-transporting ATPase, EC 3.6.3.23, 3.A.1.5.-
   H2O [cytosol] + ATP [cytosol] + Cys-Gly [extracellular] → ADP [cytosol] + Phosphate [cytosol] + H+ [cytosol] + Cys-Gly [cytosol]
   Genes: (883092_._3_._peg_._141 or 883092_._3_._peg_._1805) or (883092_._3_._peg_._139 or 883092_._3_._peg_._1803) or (883092_._3_._peg_._140 or 883092_._3_._peg_._1806) or (883092_._3_._peg_._1307 or 883092_._3_._peg_._135 or 883092_._3_._peg_._136 or 883092_._3_._peg_._1799 or 883092_._3_._peg_._1800 or 883092_._3_._peg_._1802 or 883092_._3_._peg_._2240 or 883092_._3_._peg_._2241 or 883092_._3_._peg_._2544 or 883092_._3_._peg_._499 or 883092_._3_._peg_._639 or 883092_._3_._peg_._675 or 883092_._3_._peg_._696 or 883092_._3_._peg_._698 or 883092_._3_._peg_._699)

26. Ammonia transport via diffusion
   NH3 [extracellular] ⇌ NH3 [cytosol]
   Genes: 883092_._3_._peg_._1337

27. oligopeptide-transporting ATPase, EC 3.6.3.23, 3.A.1.5.-
   H2O [cytosol] + ATP [cytosol] + Gly-Met [extracellular] → ADP [cytosol] + Phosphate [cytosol] + H+ [cytosol] + Gly-Met [cytosol]
   Genes: (883092_._3_._peg_._141 or 883092_._3_._peg_._1805) or (883092_._3_._peg_._139 or 883092_._3_._peg_._1803) or (883092_._3_._peg_._140 or 883092_._3_._peg_._1806) or (883092_._3_._peg_._1307 or 883092_._3_._peg_._135 or 883092_._3_._peg_._136 or 883092_._3_._peg_._1799 or 883092_._3_._peg_._1800 or 883092_._3_._peg_._1802 or 883092_._3_._peg_._2240 or 883092_._3_._peg_._2241 or 883092_._3_._peg_._2544 or 883092_._3_._peg_._499 or 883092_._3_._peg_._639 or 883092_._3_._peg_._675 or 883092_._3_._peg_._696 or 883092_._3_._peg_._698 or 883092_._3_._peg_._699)

28. phosphate-transporting ATPase, EC 3.6.3.27, 3.A.1.7.-, 7.3.2.1
   H2O [cytosol] + ATP [cytosol] + Phosphate [extracellular] ⇌ ADP [cytosol] + 2 Phosphate [cytosol] + H+ [cytosol]
   Genes: (883092_._3_._peg_._308 or 883092_._3_._peg_._502) and (883092_._3_._peg_._309 or 883092_._3_._peg_._503) and (883092_._3_._peg_._310 or 883092_._3_._peg_._504) and (883092_._3_._peg_._311 or 883092_._3_._peg_._312 or 883092_._3_._peg_._505)

29. nonpolar-amino-acid-transporting ATPase, EC 3.6.3.22
   H2O [cytosol] + ATP [cytosol] + L-Methionine [extracellular] → ADP [cytosol] + Phosphate [cytosol] + L-Methionine [cytosol] + H+ [cytosol]
   Genes: (883092_._3_._peg_._1383 or 883092_._3_._peg_._635) and 883092_._3_._peg_._1385

30. cytochrome oxidase bo3 (ubiquinol-8: 2.5 protons)
   0.5 O2 [cytosol] + 2.5 H+ [cytosol] + Ubiquinol-8 [cytosol] → H2O [cytosol] + 2.5 H+ [extracellular] + Ubiquinone-8 [cytosol]
   Genes: 883092_._3_._peg_._485 and 883092_._3_._peg_._486

31. zinc transport via ABC system, EC 3.A.1.15.-, 7.2.2.s
   H2O [cytosol] + ATP [cytosol] + Zn2+ [extracellular] → ADP [cytosol] + Phosphate [cytosol] + Zn2+ [cytosol] + H+ [cytosol]
   Genes: 883092_._3_._peg_._795

32. oligopeptide-transporting ATPase, EC 3.6.3.23, 3.A.1.5.-
   H2O [cytosol] + ATP [cytosol] + ala-L-asp-L [extracellular] → ADP [cytosol] + Phosphate [cytosol] + H+ [cytosol] + ala-L-asp-L [cytosol]
   Genes: (883092_._3_._peg_._141 or 883092_._3_._peg_._1805) or (883092_._3_._peg_._139 or 883092_._3_._peg_._1803) or (883092_._3_._peg_._140 or 883092_._3_._peg_._1806) or (883092_._3_._peg_._1307 or 883092_._3_._peg_._135 or 883092_._3_._peg_._136 or 883092_._3_._peg_._1799 or 883092_._3_._peg_._1800 or 883092_._3_._peg_._1802 or 883092_._3_._peg_._2240 or 883092_._3_._peg_._2241 or 883092_._3_._peg_._2544 or 883092_._3_._peg_._499 or 883092_._3_._peg_._639 or 883092_._3_._peg_._675 or 883092_._3_._peg_._696 or 883092_._3_._peg_._698 or 883092_._3_._peg_._699)

33. Gly-Phe ABC transporters, EC 3.A.1.5.-
   H2O [cytosol] + ATP [cytosol] + Gly-Phe [extracellular] → ADP [cytosol] + Phosphate [cytosol] + H+ [cytosol] + Gly-Phe [cytosol]
   Genes: (883092_._3_._peg_._141 or 883092_._3_._peg_._1805) or (883092_._3_._peg_._139 or 883092_._3_._peg_._1803) or (883092_._3_._peg_._140 or 883092_._3_._peg_._1806) or (883092_._3_._peg_._1307 or 883092_._3_._peg_._135 or 883092_._3_._peg_._136 or 883092_._3_._peg_._1799 or 883092_._3_._peg_._1800 or 883092_._3_._peg_._1802 or 883092_._3_._peg_._2240 or 883092_._3_._peg_._2241 or 883092_._3_._peg_._2544 or 883092_._3_._peg_._499 or 883092_._3_._peg_._639 or 883092_._3_._peg_._675 or 883092_._3_._peg_._696 or 883092_._3_._peg_._698 or 883092_._3_._peg_._699)

34. D-serine transport via proton symport, EC 2.A.3.1.-
   H+ [extracellular] + D-Serine [extracellular] ⇌ H+ [cytosol] + D-Serine [cytosol]
   Genes: 883092_._3_._peg_._1358 or 883092_._3_._peg_._2015

35. 4-aminobutyrate/glutamate antiport
   L-Glutamate [extracellular] + GABA [cytosol] ⇌ L-Glutamate [cytosol] + GABA [extracellular]
   Genes: 883092_._3_._peg_._2285

36. SERt2, EC 2.A.42.-.-
   L-Serine [extracellular] + H+ [extracellular] ⇌ L-Serine [cytosol] + H+ [cytosol]
   Genes: 883092_._3_._peg_._1358 or 883092_._3_._peg_._2015

37. D-methionine transport via ABC system, EC 7.4.2.j
   H2O [cytosol] + ATP [cytosol] + D-Methionine [extracellular] → ADP [cytosol] + Phosphate [cytosol] + H+ [cytosol] + D-Methionine [cytosol]
   Genes: (883092_._3_._peg_._1383 or 883092_._3_._peg_._635) and 883092_._3_._peg_._1385

38. Gly-Cys ABC transporters, EC 3.A.1.5.-
   H2O [cytosol] + ATP [cytosol] + Gly-Cys [extracellular] → ADP [cytosol] + Phosphate [cytosol] + H+ [cytosol] + Gly-Cys [cytosol]
   Genes: (883092_._3_._peg_._141 or 883092_._3_._peg_._1805) or (883092_._3_._peg_._139 or 883092_._3_._peg_._1803) or (883092_._3_._peg_._140 or 883092_._3_._peg_._1806) or (883092_._3_._peg_._1307 or 883092_._3_._peg_._135 or 883092_._3_._peg_._136 or 883092_._3_._peg_._1799 or 883092_._3_._peg_._1800 or 883092_._3_._peg_._1802 or 883092_._3_._peg_._2240 or 883092_._3_._peg_._2241 or 883092_._3_._peg_._2544 or 883092_._3_._peg_._499 or 883092_._3_._peg_._639 or 883092_._3_._peg_._675 or 883092_._3_._peg_._696 or 883092_._3_._peg_._698 or 883092_._3_._peg_._699)

39. Xanthine ion-coupled transport, EC 2.A.40.-.-
   H+ [extracellular] + XAN [extracellular] ⇌ H+ [cytosol] + XAN [cytosol]
   Genes: 883092_._3_._peg_._174

40. oligopeptide-transporting ATPase, EC 3.6.3.23, 3.A.1.5.-
   H2O [cytosol] + ATP [cytosol] + Gly-Gln [extracellular] → ADP [cytosol] + Phosphate [cytosol] + H+ [cytosol] + Gly-Gln [cytosol]
   Genes: (883092_._3_._peg_._141 or 883092_._3_._peg_._1805) or (883092_._3_._peg_._139 or 883092_._3_._peg_._1803) or (883092_._3_._peg_._140 or 883092_._3_._peg_._1806) or (883092_._3_._peg_._1307 or 883092_._3_._peg_._135 or 883092_._3_._peg_._136 or 883092_._3_._peg_._1799 or 883092_._3_._peg_._1800 or 883092_._3_._peg_._1802 or 883092_._3_._peg_._2240 or 883092_._3_._peg_._2241 or 883092_._3_._peg_._2544 or 883092_._3_._peg_._499 or 883092_._3_._peg_._639 or 883092_._3_._peg_._675 or 883092_._3_._peg_._696 or 883092_._3_._peg_._698 or 883092_._3_._peg_._699)

41. riboflavin transport in via proton symport
   H+ [extracellular] + Riboflavin [extracellular] ⇌ H+ [cytosol] + Riboflavin [cytosol]
   Genes: 883092_._3_._peg_._1443

42. ATP phosphohydrolase (disaccharide-importing), EC 3.6.3.18
   H2O [cytosol] + ATP [cytosol] + Amylotriose [extracellular] → ADP [cytosol] + Phosphate [cytosol] + H+ [cytosol] + Amylotriose [cytosol]
   Genes: 883092_._3_._peg_._713

43. D-alanine transport via proton symport, EC 2.A.3.1.-
   H+ [extracellular] + D-Alanine [extracellular] ⇌ H+ [cytosol] + D-Alanine [cytosol]
   Genes: (883092_._3_._peg_._1358 or 883092_._3_._peg_._2015) or (883092_._3_._peg_._1358 or 883092_._3_._peg_._2015)

44. Na+/malate symporter
   L-Malate [extracellular] + Na+ [extracellular] ⇌ L-Malate [cytosol] + Na+ [cytosol]
   Genes: 883092_._3_._peg_._1391

45. Maltose permease MAL31, EC 2.A.56.-.-
   H+ [extracellular] + L-Malate [extracellular] ⇌ H+ [cytosol] + L-Malate [cytosol]
   Genes: 883092_._3_._peg_._1391

46. Maltose-ABC transport, EC 3.6.3.18, 3.6.3.19, 3.A.1.1.-
   H2O [cytosol] + ATP [cytosol] + Maltose [extracellular] → ADP [cytosol] + Phosphate [cytosol] + H+ [cytosol] + Maltose [cytosol]
   Genes: 883092_._3_._peg_._713

47. Gly-Try ABC transporters, EC 3.A.1.5.-
   H2O [cytosol] + ATP [cytosol] + Gly-Tyr [extracellular] → ADP [cytosol] + Phosphate [cytosol] + H+ [cytosol] + Gly-Tyr [cytosol]
   Genes: (883092_._3_._peg_._141 or 883092_._3_._peg_._1805) or (883092_._3_._peg_._139 or 883092_._3_._peg_._1803) or (883092_._3_._peg_._140 or 883092_._3_._peg_._1806) or (883092_._3_._peg_._1307 or 883092_._3_._peg_._135 or 883092_._3_._peg_._136 or 883092_._3_._peg_._1799 or 883092_._3_._peg_._1800 or 883092_._3_._peg_._1802 or 883092_._3_._peg_._2240 or 883092_._3_._peg_._2241 or 883092_._3_._peg_._2544 or 883092_._3_._peg_._499 or 883092_._3_._peg_._639 or 883092_._3_._peg_._675 or 883092_._3_._peg_._696 or 883092_._3_._peg_._698 or 883092_._3_._peg_._699)

48. ATP phosphohydrolase (ferric-ion-transporting), EC 3.6.3.30, 7.2.2.e
   H2O [cytosol] + ATP [cytosol] + fe3 [extracellular] → ADP [cytosol] + Phosphate [cytosol] + H+ [cytosol] + fe3 [cytosol]

49. Proton sodium antiport
   H+ [cytosol] + Na+ [extracellular] ⇌ H+ [extracellular] + Na+ [cytosol]
   Genes: 883092_._3_._peg_._2036 or 883092_._3_._peg_._2036

50. manganese transport in via proton symport, EC 2.A.55.-.-
   Mn2+ [extracellular] + H+ [extracellular] → Mn2+ [cytosol] + H+ [cytosol]
   Genes: 883092_._3_._peg_._877

51. cobalt transport in/out via permease (no H+)
   Co2+ [cytosol] ⇌ Co2+ [extracellular]
   Genes: 883092_._3_._peg_._2576

52. L-methionine S-oxide transport via ABC system
   H2O [cytosol] + ATP [cytosol] + L-Methionine S-oxide [extracellular] → ADP [cytosol] + Phosphate [cytosol] + H+ [cytosol] + L-Methionine S-oxide [cytosol]
   Genes: (883092_._3_._peg_._1383 or 883092_._3_._peg_._635) and 883092_._3_._peg_._1385

53. Transport of a-ketoglutarate, extracellular, EC 2.A.1.6.-
   2-Oxoglutarate [extracellular] + H+ [extracellular] ⇌ 2-Oxoglutarate [cytosol] + H+ [cytosol]
   Genes: 883092_._3_._peg_._1391

54. Mercury (Hg+2) ABC transporter
   H2O [cytosol] + ATP [cytosol] + Hg2+ [cytosol] → ADP [cytosol] + Phosphate [cytosol] + H+ [cytosol] + Hg2+ [extracellular]
   Genes: 883092_._3_._peg_._2157 or 883092_._3_._peg_._901

55. oligopeptide-transporting ATPase, EC 3.6.3.23, 3.A.1.5.-
   H2O [cytosol] + ATP [cytosol] + Ala-Leu [extracellular] → ADP [cytosol] + Phosphate [cytosol] + H+ [cytosol] + Ala-Leu [cytosol]
   Genes: (883092_._3_._peg_._141 or 883092_._3_._peg_._1805) or (883092_._3_._peg_._139 or 883092_._3_._peg_._1803) or (883092_._3_._peg_._140 or 883092_._3_._peg_._1806) or (883092_._3_._peg_._1307 or 883092_._3_._peg_._135 or 883092_._3_._peg_._136 or 883092_._3_._peg_._1799 or 883092_._3_._peg_._1800 or 883092_._3_._peg_._1802 or 883092_._3_._peg_._2240 or 883092_._3_._peg_._2241 or 883092_._3_._peg_._2544 or 883092_._3_._peg_._499 or 883092_._3_._peg_._639 or 883092_._3_._peg_._675 or 883092_._3_._peg_._696 or 883092_._3_._peg_._698 or 883092_._3_._peg_._699)

56. oligopeptide-transporting ATPase, EC 3.6.3.23
   H2O [cytosol] + ATP [cytosol] + gly-asp-L [extracellular] → ADP [cytosol] + Phosphate [cytosol] + H+ [cytosol] + gly-asp-L [cytosol]
   Genes: (883092_._3_._peg_._141 or 883092_._3_._peg_._1805) or (883092_._3_._peg_._139 or 883092_._3_._peg_._1803) or (883092_._3_._peg_._140 or 883092_._3_._peg_._1806) or (883092_._3_._peg_._1307 or 883092_._3_._peg_._135 or 883092_._3_._peg_._136 or 883092_._3_._peg_._1799 or 883092_._3_._peg_._1800 or 883092_._3_._peg_._1802 or 883092_._3_._peg_._2240 or 883092_._3_._peg_._2241 or 883092_._3_._peg_._2544 or 883092_._3_._peg_._499 or 883092_._3_._peg_._639 or 883092_._3_._peg_._675 or 883092_._3_._peg_._696 or 883092_._3_._peg_._698 or 883092_._3_._peg_._699)

57. cytochrome oxidase bd (menaquinol-8: 2 protons)
   0.5 O2 [cytosol] + 2 H+ [cytosol] + Menaquinol 8 [cytosol] → H2O [cytosol] + 2 H+ [extracellular] + Menaquinone 8 [cytosol]
   Genes: 883092_._3_._peg_._485 or 883092_._3_._peg_._486

58. Hypoxanthine ion-coupled transport
   H+ [extracellular] + HYXN [extracellular] ⇌ H+ [cytosol] + HYXN [cytosol]
   Genes: 883092_._3_._peg_._2059 or 883092_._3_._peg_._2134

59. Dipeptide transport via ABC system (gly-pro-L), EC 3.A.1.5.-
   H2O [cytosol] + ATP [cytosol] + gly-pro-L [extracellular] → ADP [cytosol] + Phosphate [cytosol] + H+ [cytosol] + gly-pro-L [cytosol]
   Genes: (883092_._3_._peg_._141 or 883092_._3_._peg_._1805) or (883092_._3_._peg_._139 or 883092_._3_._peg_._1803) or (883092_._3_._peg_._140 or 883092_._3_._peg_._1806) or (883092_._3_._peg_._1307 or 883092_._3_._peg_._135 or 883092_._3_._peg_._136 or 883092_._3_._peg_._1799 or 883092_._3_._peg_._1800 or 883092_._3_._peg_._1802 or 883092_._3_._peg_._2240 or 883092_._3_._peg_._2241 or 883092_._3_._peg_._2544 or 883092_._3_._peg_._499 or 883092_._3_._peg_._639 or 883092_._3_._peg_._675 or 883092_._3_._peg_._696 or 883092_._3_._peg_._698 or 883092_._3_._peg_._699)

60. maltohexaose transport via ABC system
   H2O [cytosol] + ATP [cytosol] + Maltohexaose [extracellular] → ADP [cytosol] + Phosphate [cytosol] + H+ [cytosol] + Maltohexaose [cytosol]
   Genes: 883092_._3_._peg_._713

61. Gly-Leu ABC transporters, EC 3.A.1.5.-
   H2O [cytosol] + ATP [cytosol] + Gly-Leu [extracellular] → ADP [cytosol] + Phosphate [cytosol] + H+ [cytosol] + Gly-Leu [cytosol]
   Genes: (883092_._3_._peg_._141 or 883092_._3_._peg_._1805) or (883092_._3_._peg_._139 or 883092_._3_._peg_._1803) or (883092_._3_._peg_._140 or 883092_._3_._peg_._1806) or (883092_._3_._peg_._1307 or 883092_._3_._peg_._135 or 883092_._3_._peg_._136 or 883092_._3_._peg_._1799 or 883092_._3_._peg_._1800 or 883092_._3_._peg_._1802 or 883092_._3_._peg_._2240 or 883092_._3_._peg_._2241 or 883092_._3_._peg_._2544 or 883092_._3_._peg_._499 or 883092_._3_._peg_._639 or 883092_._3_._peg_._675 or 883092_._3_._peg_._696 or 883092_._3_._peg_._698 or 883092_._3_._peg_._699)

62. O2 transport via diffusion
   O2 [extracellular] ⇌ O2 [cytosol]

63. Dipeptide transport via ABC system (gly-glu)
   H2O [cytosol] + ATP [cytosol] + gly-glu-L [extracellular] → ADP [cytosol] + Phosphate [cytosol] + H+ [cytosol] + gly-glu-L [cytosol]
   Genes: (883092_._3_._peg_._141 or 883092_._3_._peg_._1805) or (883092_._3_._peg_._139 or 883092_._3_._peg_._1803) or (883092_._3_._peg_._140 or 883092_._3_._peg_._1806) or (883092_._3_._peg_._1307 or 883092_._3_._peg_._135 or 883092_._3_._peg_._136 or 883092_._3_._peg_._1799 or 883092_._3_._peg_._1800 or 883092_._3_._peg_._1802 or 883092_._3_._peg_._2240 or 883092_._3_._peg_._2241 or 883092_._3_._peg_._2544 or 883092_._3_._peg_._499 or 883092_._3_._peg_._639 or 883092_._3_._peg_._675 or 883092_._3_._peg_._696 or 883092_._3_._peg_._698 or 883092_._3_._peg_._699)

64. oligopeptide-transporting ATPase, EC 3.6.3.23, 3.A.1.5.-
   H2O [cytosol] + ATP [cytosol] + Ala-Gln [extracellular] → ADP [cytosol] + Phosphate [cytosol] + H+ [cytosol] + Ala-Gln [cytosol]
   Genes: (883092_._3_._peg_._141 or 883092_._3_._peg_._1805) or (883092_._3_._peg_._139 or 883092_._3_._peg_._1803) or (883092_._3_._peg_._140 or 883092_._3_._peg_._1806) or (883092_._3_._peg_._1307 or 883092_._3_._peg_._135 or 883092_._3_._peg_._136 or 883092_._3_._peg_._1799 or 883092_._3_._peg_._1800 or 883092_._3_._peg_._1802 or 883092_._3_._peg_._2240 or 883092_._3_._peg_._2241 or 883092_._3_._peg_._2544 or 883092_._3_._peg_._499 or 883092_._3_._peg_._639 or 883092_._3_._peg_._675 or 883092_._3_._peg_._696 or 883092_._3_._peg_._698 or 883092_._3_._peg_._699)

65. Uracil permease, EC 2.A.40.-.-
   H+ [extracellular] + Uracil [extracellular] ⇌ H+ [cytosol] + Uracil [cytosol]
   Genes: 883092_._3_._peg_._1266

66. ATP phosphohydrolase (polar-amino-acid-importing), EC 3.6.3.21, 7.4.2.1
   H2O [cytosol] + ATP [cytosol] + L-Glutamine [extracellular] → ADP [cytosol] + Phosphate [cytosol] + L-Glutamine [cytosol] + H+ [cytosol]
   Genes: 883092_._3_._peg_._1246

67. Dipeptide transport via ABC system (met-ala), EC 3.A.1.5.-
   H2O [cytosol] + ATP [cytosol] + met-L-ala-L [extracellular] → ADP [cytosol] + Phosphate [cytosol] + H+ [cytosol] + met-L-ala-L [cytosol]
   Genes: (883092_._3_._peg_._141 or 883092_._3_._peg_._1805) or (883092_._3_._peg_._139 or 883092_._3_._peg_._1803) or (883092_._3_._peg_._140 or 883092_._3_._peg_._1806) or (883092_._3_._peg_._1307 or 883092_._3_._peg_._135 or 883092_._3_._peg_._136 or 883092_._3_._peg_._1799 or 883092_._3_._peg_._1800 or 883092_._3_._peg_._1802 or 883092_._3_._peg_._2240 or 883092_._3_._peg_._2241 or 883092_._3_._peg_._2544 or 883092_._3_._peg_._499 or 883092_._3_._peg_._639 or 883092_._3_._peg_._675 or 883092_._3_._peg_._696 or 883092_._3_._peg_._698 or 883092_._3_._peg_._699)

68. Dipeptide transport via ABC system (gly-asn), EC 3.A.1.5.-
   H2O [cytosol] + ATP [cytosol] + gly-asn-L [extracellular] → ADP [cytosol] + Phosphate [cytosol] + H+ [cytosol] + gly-asn-L [cytosol]
   Genes: (883092_._3_._peg_._141 or 883092_._3_._peg_._1805) or (883092_._3_._peg_._139 or 883092_._3_._peg_._1803) or (883092_._3_._peg_._140 or 883092_._3_._peg_._1806) or (883092_._3_._peg_._1307 or 883092_._3_._peg_._135 or 883092_._3_._peg_._136 or 883092_._3_._peg_._1799 or 883092_._3_._peg_._1800 or 883092_._3_._peg_._1802 or 883092_._3_._peg_._2240 or 883092_._3_._peg_._2241 or 883092_._3_._peg_._2544 or 883092_._3_._peg_._499 or 883092_._3_._peg_._639 or 883092_._3_._peg_._675 or 883092_._3_._peg_._696 or 883092_._3_._peg_._698 or 883092_._3_._peg_._699)

69. Potassium uptake, EC 1.A.1.-.-
   K+ [extracellular] ⇌ K+ [cytosol]
   Genes: 883092_._3_._peg_._383

70. oligopeptide-transporting ATPase, EC 3.6.3.23, 3.A.1.5.-
   H2O [cytosol] + ATP [cytosol] + Ala-His [extracellular] → ADP [cytosol] + Phosphate [cytosol] + H+ [cytosol] + Ala-His [cytosol]
   Genes: (883092_._3_._peg_._141 or 883092_._3_._peg_._1805) or (883092_._3_._peg_._139 or 883092_._3_._peg_._1803) or (883092_._3_._peg_._140 or 883092_._3_._peg_._1806) or (883092_._3_._peg_._1307 or 883092_._3_._peg_._135 or 883092_._3_._peg_._136 or 883092_._3_._peg_._1799 or 883092_._3_._peg_._1800 or 883092_._3_._peg_._1802 or 883092_._3_._peg_._2240 or 883092_._3_._peg_._2241 or 883092_._3_._peg_._2544 or 883092_._3_._peg_._499 or 883092_._3_._peg_._639 or 883092_._3_._peg_._675 or 883092_._3_._peg_._696 or 883092_._3_._peg_._698 or 883092_._3_._peg_._699)

71. thiamine transport via ABC system, EC 7.6.2.p
   H2O [cytosol] + ATP [cytosol] + Thiamin [extracellular] → ADP [cytosol] + Phosphate [cytosol] + H+ [cytosol] + Thiamin [cytosol]
   Genes: 883092_._3_._peg_._22 and 883092_._3_._peg_._23

72. CO2 transporter via diffusion
   CO2 [extracellular] ⇌ CO2 [cytosol]

73. spermidine transport via ABC system, EC 3.6.3.31
   H2O [cytosol] + ATP [cytosol] + Spermidine [extracellular] → ADP [cytosol] + Phosphate [cytosol] + H+ [cytosol] + Spermidine [cytosol]

74. Guanosine ion-coupled transport
   H+ [extracellular] + Guanosine [extracellular] → H+ [cytosol] + Guanosine [cytosol]

75. putrescine transport via ABC system, EC 3.6.3.31
   H2O [cytosol] + ATP [cytosol] + Putrescine [extracellular] → ADP [cytosol] + Phosphate [cytosol] + H+ [cytosol] + Putrescine [cytosol]

76. Octadecanoate transport via proton symport
   H+ [extracellular] + ocdca [extracellular] → H+ [cytosol] + ocdca [cytosol]

77. nonpolar-amino-acid-transporting ATPase, EC 3.6.3.22
   H2O [cytosol] + ATP [cytosol] + L-Isoleucine [extracellular] → ADP [cytosol] + Phosphate [cytosol] + H+ [cytosol] + L-Isoleucine [cytosol]

78. calcium transport in/out via proton antiporter, EC 2.A.19.-.-
   Ca2+ [extracellular] + H+ [cytosol] → Ca2+ [cytosol] + H+ [extracellular]

79. ATP phosphohydrolase (polar-amino-acid-importing), EC 3.6.3.21, 3.A.1.3.-
   H2O [cytosol] + ATP [cytosol] + L-Arginine [extracellular] → ADP [cytosol] + Phosphate [cytosol] + L-Arginine [cytosol] + H+ [cytosol]

80. NADP transporter
   NADP [extracellular] → NADP [cytosol]

81. M-diaminopimelic acid ABC transport, EC 7.4.2.-
   H2O [cytosol] + ATP [cytosol] + meso-2,6-Diaminopimelate [extracellular] → ADP [cytosol] + Phosphate [cytosol] + H+ [cytosol] + meso-2,6-Diaminopimelate [cytosol]

82. CoA transporter
   CoA [extracellular] → CoA [cytosol]

83. Heme transport via ABC system
   H2O [cytosol] + ATP [cytosol] + Heme [extracellular] → ADP [cytosol] + Phosphate [cytosol] + Heme [cytosol] + H+ [cytosol]

84. Dephospho-CoA transporter
   2 H+ [extracellular] + Dephospho-CoA [extracellular] → 2 H+ [cytosol] + Dephospho-CoA [cytosol]

85. folate transport via proton simport
   H+ [extracellular] + Folate [extracellular] → H+ [cytosol] + Folate [cytosol]

86. L-tryptophan transport in via proton symport, EC 2.A.3.1.-
   L-Tryptophan [extracellular] + H+ [extracellular] → L-Tryptophan [cytosol] + H+ [cytosol]

87. chlorideion transport out via diffusion
   Cl- [extracellular] → Cl- [cytosol]

88. Menaquinone transport
   Menaquinone 7 [extracellular] → Menaquinone 7 [cytosol]

89. Cobinamide transport via ABC system, EC 7.6.2.g
   H2O [cytosol] + ATP [cytosol] + Cobinamide [extracellular] → ADP [cytosol] + Phosphate [cytosol] + H+ [cytosol] + Cobinamide [cytosol]

90. ATP-dependent permease AUS1
   Lanosterol [extracellular] → Lanosterol [cytosol]

91. sulfate transport in via proton symport, EC 2.A.53.-.-
   Sulfate [extracellular] + H+ [extracellular] → Sulfate [cytosol] + H+ [cytosol]

92. ATP phosphohydrolase (polar-amino-acid-importing), EC 3.6.3.21
   H2O [cytosol] + ATP [cytosol] + L-Lysine [extracellular] → ADP [cytosol] + Phosphate [cytosol] + L-Lysine [cytosol] + H+ [cytosol]

93. nonpolar-amino-acid-transporting ATPase, EC 3.6.3.22
   H2O [cytosol] + ATP [cytosol] + L-Valine [extracellular] → ADP [cytosol] + Phosphate [cytosol] + H+ [cytosol] + L-Valine [cytosol]

94. Copper transport via ABC system
   H2O [cytosol] + ATP [cytosol] + Cu2+ [extracellular] → ADP [cytosol] + Phosphate [cytosol] + Cu2+ [cytosol] + H+ [cytosol]
   Genes: 883092_._3_._peg_._2157 or 883092_._3_._peg_._901

95. Copper-transporting ATPase, EC 3.6.3.-, 3.6.3.4, 3.A.3.-.-
   H2O [cytosol] + ATP [cytosol] + Cu2+ [cytosol] → ADP [cytosol] + Phosphate [cytosol] + Cu2+ [extracellular] + H+ [cytosol]
   Genes: 883092_._3_._peg_._2157 or 883092_._3_._peg_._901

96. Mg2+-importing ATPase, EC 3.6.3.2, 7.2.2.m
   H2O [cytosol] + ATP [cytosol] + Mg [extracellular] → ADP [cytosol] + Phosphate [cytosol] + H+ [cytosol] + Mg [cytosol]

97. magnesium transport in/out via permease (no H+), EC 1.A.35.-.-
   Mg [cytosol] ⇌ Mg [extracellular]
   Genes: 883092_._3_._peg_._2576

Subsystem: Transport